# Cardiolipin Biosynthesis CL(18:0/18:2(9Z,12Z)/18:2(9Z,12Z)/16:0) (SMP0078418, PW079434)

Organism: Bos taurus
Category: Metabolic

## Summary
Cardiolipin (CL) is an important component of the inner mitochondrial membrane where it constitutes about 20% of the total lipid composition. It is essential for the optimal function of numerous enzymes that are involved in mitochondrial energy metabolism. (Wikipedia) Cardiolipin biosynthesis occurs mainly in the mitochondria, but there also exists an alternative synthesis route for CDP-diacylglycerol that takes place in the endoplasmic reticulum. This second route may supplement this pathway. All membrane-localized enzymes are coloured dark green in the image. First, dihydroxyacetone phosphate (or glycerone phosphate) from glycolysis is used by the cytosolic enzyme glycerol-3-phosphate dehydrogenase [NAD(+)] to synthesize sn-glycerol 3-phosphate. Second, the mitochondrial outer membrane enzyme glycerol-3-phosphate acyltransferase esterifies an acyl-group to the sn-1 position of sn-glycerol 3-phosphate to form 1-acyl-sn-glycerol 3-phosphate (lysophosphatidic acid or LPA). Third, the enzyme 1-acyl-sn-glycerol-3-phosphate acyltransferase converts LPA into phosphatidic acid (PA or 1,2-diacyl-sn-glycerol 3-phosphate) by esterifying an acyl-group to the sn-2 position of the glycerol backbone. PA is then transferred to the inner mitochondrial membrane to continue cardiolipin synthesis. Fourth, magnesium-dependent phosphatidate cytidylyltransferase catalyzes the conversion of PA into CDP-diacylglycerol. Fifth, CDP-diacylglycerol--glycerol-3-phosphate 3-phosphatidyltransferase synthesizes phosphatidylglycerophosphate (PGP). Sixth, phosphatidylglycerophosphatase and protein-tyrosine phosphatase dephosphorylates PGP to form phosphatidylglycerol (PG). Last, cardiolipin synthase catalyzes the synthesis of cardiolipin by transferring a phosphatidyl group from a second CDP-diacylglycerol to PG. It requires a divalent metal cation cofactor.

## Steps
1. NADH + Dihydroxyacetone phosphate + Hydrogen Ion => NAD + Glycerol 3-phosphate; catalyst: Glycerol-3-phosphate dehydrogenase [NAD(+)], cytoplasmic (GPD1)
2. Stearoyl-CoA + Glycerol 3-phosphate => Coenzyme A + LPA(18:0/0:0); catalyst: Dihydroxyacetone phosphate acyltransferase (GNPAT)
3. Linoleoyl-CoA + LPA(18:0/0:0) => Coenzyme A + PA(18:0/18:2(9Z,12Z)); catalyst: 1-acyl-sn-glycerol-3-phosphate acyltransferase delta (AGPAT4)
4. Transport: PA(18:0/18:2(9Z,12Z)) [Mitochondrial Outer Membrane] => PA(18:0/18:2(9Z,12Z)) [Mitochondrial Inner Membrane]
5. Cytidine triphosphate + PA(18:0/18:2(9Z,12Z)) => CDP-DG(18:0/18:2(9Z,12Z)) + Pyrophosphate; catalyst: Phosphatidate cytidylyltransferase 2 (CDS2); EC 2.7.7.41
6. CDP-DG(18:0/18:2(9Z,12Z)) + Glycerol 3-phosphate => Cytidine monophosphate + PGP(18:0/18:2(9Z,12Z)); catalyst: CDP-diacylglycerol--glycerol-3-phosphate 3-phosphatidyltransferase, mitochondrial (PGS1); EC 2.7.8.5
7. Water + PGP(18:0/18:2(9Z,12Z)) => PG(18:0/18:2(9Z,12Z)) + Phosphate; catalyst: Protein tyrosine phosphatase, mitochondrial 1 (PTPMT1)
8. PG(18:0/18:2(9Z,12Z)) + CDP-DG(18:2(9Z,12Z)/16:0) => Cytidine monophosphate + CL(18:0/18:2(9Z,12Z)/18:2(9Z,12Z)/16:0); catalyst: CRLS1 protein (CRLS1)

## Linked pathways
Glycolysis via Dihydroxyacetone phosphate

## Proteins
Glycerol-3-phosphate dehydrogenase [NAD(+)], cytoplasmic (GPD1, Q5EA88); Phosphatidate cytidylyltransferase 2 (CDS2, A0JNC1); Dihydroxyacetone phosphate acyltransferase (GNPAT, A4IF87); CDP-diacylglycerol--glycerol-3-phosphate 3-phosphatidyltransferase, mitochondrial (PGS1, Q2KJ28); CRLS1 protein (CRLS1, A5PJS7); Protein tyrosine phosphatase, mitochondrial 1 (PTPMT1, Q2NKZ7); 1-acyl-sn-glycerol-3-phosphate acyltransferase delta (AGPAT4, Q5E9R2)

## Metabolites
CDP-DG(18:0/18:2(9Z,12Z)); CDP-DG(18:2(9Z,12Z)/16:0); CL(18:0/18:2(9Z,12Z)/18:2(9Z,12Z)/16:0); Coenzyme A; Cytidine monophosphate; Cytidine triphosphate; Dihydroxyacetone phosphate; Glycerol 3-phosphate; Hydrogen Ion; LPA(18:0/0:0); Linoleoyl-CoA; NAD; NADH; PA(18:0/18:2(9Z,12Z)); PG(18:0/18:2(9Z,12Z)); PGP(18:0/18:2(9Z,12Z)); Phosphate; Pyrophosphate; Stearoyl-CoA; Water